universe_draft (cdanielmachado/carveme): Purine metabolism
Organism: an organism or community that the file does not name
65 reactions.
The model file names no subsystems; reactions are grouped by the subsystem or pathway that their identifiers have in BiGG, VMH, KEGG or MetaCyc, so a group may be only a fragment of its pathway.

1. ATP:adenylylsulfate 3'-phosphotransferase, chloroplast, EC 2.7.1.25
   Adenosine 5'-phosphosulfate + ATP ⇌ ADP + H+ + 3'-Phosphoadenylyl sulfate  (chloroplast)

2. ATP:adenylylsulfate 3'-phosphotransferase, mitochondria, EC 2.7.1.25
   ATP + Adenosine 5'-phosphosulfate ⇌ ADP + H+ + 3'-Phosphoadenylyl sulfate  (mitochondria)

3. ADP:ATP adenylyltransferase, EC 2.7.7.53
   ADP + ATP + H+ ⇌ Phosphate + P1,P4-Bis(5'-adenosyl) tetraphosphate  (nucleus)

4. APS:ATP adenylyltransferase, EC 2.7.7.53
   ATP + Adenosine 5'-phosphosulfate ⇌ P1,P4-Bis(5'-adenosyl) tetraphosphate + Sulfate  (nucleus)

5. Bis(5'-nucleosyl)-tetraphosphatase (symmetrical), EC 3.6.1.41
   H2O + P1,P4-Bis(5'-adenosyl) tetraphosphate ⇌ 2 ADP + 2 H+  (nucleus)

6. Adenylate cyclase, nucleus, EC 4.6.1.1
   ATP ⇌ Diphosphate + CAMP  (nucleus)

7. Adenosine 3',5'-phosphate 5'-nucleotidohydrolase, nucleus, EC 3.1.4.53
   H2O + CAMP ⇌ AMP + H+  (nucleus)

8. Adenylate kinase  mitochondrial, EC 2.7.4.3
   AMP + ATP ⇌ 2 ADP  (mitochondria)

9. Adenosine kinase, mitochondria, EC 2.7.1.74
   Adenosine + ATP ⇌ ADP + AMP + H+  (mitochondria)

10. Adenine phosphoribosyltransferase, EC 2.4.2.7
   5-Amino-1-(5-Phospho-D-ribosyl)imidazole-4-carboxamide + Diphosphate ⇌ 5-Phospho-alpha-D-ribose 1-diphosphate + C04051  (cytosol)

11. GMP:diphosphate 5-phospho-alpha-D-ribosyltransferase, EC 2.4.2.8
   Guanine + H+ + 5-Phospho-alpha-D-ribose 1-diphosphate ⇌ GMP + Diphosphate  (cytosol)

12. Guanosine 3',5'-cyclic phosphate 5'-nucleotidohydrolase, EC 3.1.4.35
   3',5'-Cyclic GMP + H2O ⇌ GMP  (cytosol)

13. GMP-5'-nucleotidase, EC 3.1.3.5
   GMP + H2O ⇌ Guanosine + H+ + Phosphate  (cytosol)

14. Gnnuc, EC 3.2.2.8
   Guanosine + H2O ⇌ Guanine + D-Ribose  (cytosol)

15. Guanine deaminase, EC 3.5.4.3
   Guanine + 2 H+ + H2O ⇌ Ammonium + Xanthine  (cytosol)

16. Adenylosuccinate synthase, chloroplast, EC 6.3.4.4
   L-Aspartate + GTP + IMP ⇌ N6-(1,2-Dicarboxyethyl)-AMP + GDP + 3 H+ + Phosphate  (chloroplast)

17. DGTP:pyruvate 2-O-phosphotransferase, cytosol, EC 2.7.1.40
   DGDP + H+ + Phosphoenolpyruvate ⇌ DGTP + Pyruvate  (cytosol)

18. DATP:pyruvate O2-phosphotransferase Purine metabolism EC:2.7.1.40
   DADP + H+ + Phosphoenolpyruvate ⇌ DATP + Pyruvate  (cytosol)

19. DGTP:pyruvate 2-O-phosphotransferase, mitochondria, EC 2.7.1.40
   2 H+ + Phosphoenolpyruvate + DGDP ⇌ Pyruvate + DGTP  (mitochondria)

20. ATP:dGDP phosphotransferase, mitochondria, EC 2.7.4.6
   ATP + H+ + DGDP ⇌ ADP + DGTP  (mitochondria)

21. DATP:pyruvate 2-O-phosphotransferase, EC 2.7.1.40
   H+ + Phosphoenolpyruvate + DADP ⇌ Pyruvate + DATP  (mitochondria)

22. GTP:pyruvate 2-O-phosphotransferase, mitochondria, EC 2.7.1.40
   GDP + 2 H+ + Phosphoenolpyruvate ⇌ GTP + Pyruvate  (mitochondria)

23. AICART2, EC 6.3.4.23
   5-Amino-1-(5-Phospho-D-ribosyl)imidazole-4-carboxamide + ATP + Formate ⇌ ADP + 5-Formamido-1-(5-phospho-D-ribosyl)imidazole-4-carboxamide + Phosphate  (cytosol)

24. Allantoin transport in via proton symport
   Allantoin [extracellular space] + H+ [extracellular space] ⇌ Allantoin [cytosol] + H+ [cytosol]

25. ATP:AMP phosphotransferase, chloroplast, EC 2.7.4.3
   AMP + ATP ⇌ 2 ADP  (chloroplast)

26. ATP:dAMP phosphotransferase, chloroplast, EC 2.7.4.3
   ATP + DAMP ⇌ ADP + DADP  (chloroplast)

27. ATP:dAMP phosphotransferase, mitochondria, EC 2.7.4.3
   ATP + DAMP ⇌ ADP + DADP  (mitochondria)

28. ATP:GDP phosphotransferase, mitochondria, EC 2.7.4.6
   ATP + GDP + H+ ⇌ ADP + GTP  (mitochondria)

29. ATP phosphohydrolase, mitochondria, EC 3.6.4.9
   ATP + H2O ⇌ ADP + H+ + Phosphate  (mitochondria)

30. Bis(5'-adenosyl)-triphosphatase, EC 3.6.1.29
   H2O + P1,P3-Bis(5'-adenosyl) triphosphate ⇌ ADP + AMP + 2 H+  (nucleus)

31. Deoxyadenosine kinase, EC 2.7.1.76
   ATP + Deoxyadenosine ⇌ ADP + DAMP + H+  (cytosol)

32. Deoxyguanosine kinase, EC 2.7.1.113, 2.7.1.145, 2.7.1.74
   ATP + Deoxyguanosine ⇌ ADP + DGMP + H+  (cytosol)

33. Adenylate kinase
   DTMP + Ttp ⇌ DTDP + Tdp  (cytosol)

34. Adenylate kinase
   Tmp + Ttp ⇌ 2 Tdp  (cytosol)

35. Guanylate cyclase, EC 4.6.1.2
   GTP ⇌ 3',5'-Cyclic GMP + H+ + Diphosphate  (cytosol)

36. Guanylate cyclase, nucleus, EC 4.6.1.2
   GTP ⇌ H+ + Diphosphate + 3',5'-Cyclic GMP  (nucleus)

37. IMP dehydrogenase, mitochondria, EC 1.1.1.205
   H2O + NAD+ + IMP ⇌ H+ + NADH + Xanthosine 5'-phosphate  (mitochondria)

38. GMP synthase (glutamine-hydrolysing), mitochondria, EC 6.3.5.2
   ATP + H2O + L-Glutamine + Xanthosine 5'-phosphate ⇌ AMP + L-Glutamate + 4 H+ + Diphosphate + GMP  (mitochondria)

39. GMP synthase, mitochondria, EC 6.3.5.2
   ATP + Ammonium + Xanthosine 5'-phosphate ⇌ AMP + 4 H+ + Diphosphate + GMP  (mitochondria)

40. Nucleoside-diphosphate kinase (ATP:GDP), nuclear, EC 2.7.4.6
   ATP + GDP ⇌ ADP + GTP  (nucleus)

41. Nucleoside-diphosphate kinase (ATP:UDP), nuclear, EC 2.7.4.6
   ATP + UDP ⇌ ADP + UTP  (nucleus)

42. Nucleoside-diphosphate kinase (ATP:CDP),nuclear, EC 2.7.4.6
   ATP + CDP ⇌ ADP + CTP  (nucleus)

43. Nucleoside-diphosphate kinase (ATP:dTDP), nuclear, EC 2.7.4.6
   ATP + DTDP ⇌ ADP + DTTP  (nucleus)

44. Nucleoside-diphosphate kinase (ATP:dGDP), nuclear, EC 2.7.4.6
   ATP + DGDP ⇌ ADP + DGTP  (nucleus)

45. Nucleoside-diphosphate kinase (ATP:dUDP), nuclear, EC 2.7.4.6
   ATP + DUDP ⇌ ADP + DUTP  (nucleus)

46. Nucleoside-diphosphate kinase (ATP:dCDP), nuclear, EC 2.7.4.6
   ATP + DCDP ⇌ ADP + DCTP  (nucleus)

47. Nucleoside-diphosphate kinase (ATP:dADP), nuclear, EC 2.7.4.6
   ATP + DADP ⇌ ADP + DATP  (nucleus)

48. Nucleoside diphosphate kinase  ATPIDP, EC 2.7.4.6
   ATP + IDP ⇌ ADP + ITP  (cytosol)

49. Nucleoside-diphosphate kinase (ATP:IDP), nuclear, EC 2.7.4.6
   ATP + IDP ⇌ ADP + ITP  (nucleus)

50. 3'-Phosphoadenylylsulfate:protein-tyrosine O-sulfotransferase
   3'-Phosphoadenylyl sulfate + L-Tyrosine ⇌ Adenosine 3',5'-bisphosphate + Protein L-tyrosine sulfate  (cytosol)

51. Polyphosphate phosphohydrolase
   H+ + Phosphate + Guanosine 3,5-bis(diphosphate) ⇌ Guanosine 3'-diphosphate 5'-triphosphate + H2O  (cytosol)

52. Guanosine 3'-diphosphate 5'-triphosphate 5'-phosphohydrolase, EC 3.6.1.40
   Guanosine 3'-diphosphate 5'-triphosphate + H2O ⇌ 2 H+ + Phosphate + Guanosine 3',5'-bis(diphosphate)  (cytosol)

53. Phosphoribosylamine---glycine ligase, chloroplast, EC 6.3.4.13
   ATP + Glycine + 5-Phospho-beta-D-ribosylamine ⇌ ADP + N1-(5-Phospho-D-ribosyl)glycinamide + H+ + Phosphate  (chloroplast)

54. Phosphoribosylaminoimidazole carboxylase, cytosol, EC 4.1.1.21
   5-amino-1-(5-phospho-D-ribosyl)imidazole + CO2 ⇌ 5-amino-1-(5-phospho-D-ribosyl)imidazole-4-carboxylate + 2 H+  (cytosol)

55. Phosphoribosylformylglycinamidine synthase, chloroplast, EC 6.3.5.3
   ATP + N2-Formyl-N1-(5-phospho-D-ribosyl)glycinamide + L-Glutamine + H2O ⇌ ADP + 2-(Formamido)-N1-(5-phospho-D-ribosyl)acetamidine + L-Glutamate + H+ + Phosphate  (chloroplast)

56. Phosphoribosylformylglycinamidine cyclo-ligase, chloroplast, EC 6.3.3.1
   ATP + 2-(Formamido)-N1-(5-phospho-D-ribosyl)acetamidine ⇌ ADP + 5-amino-1-(5-phospho-D-ribosyl)imidazole + H+ + Phosphate  (chloroplast)

57. Phosphoribosylaminoimidazole carboxylase, chloroplast, EC 4.1.1.21
   5-amino-1-(5-phospho-D-ribosyl)imidazole + CO2 ⇌ 5-amino-1-(5-phospho-D-ribosyl)imidazole-4-carboxylate + H+  (chloroplast)

58. Phosphoribosylaminoimidazolesuccinocarboxamide synthase, chloroplast, EC 6.3.2.6
   5-amino-1-(5-phospho-D-ribosyl)imidazole-4-carboxylate + L-Aspartate + ATP ⇌ (S)-2-[5-Amino-1-(5-phospho-D-ribosyl)imidazole-4-carboxamido]succinate + ADP + H+ + Phosphate  (chloroplast)

59. Urate oxidase, EC 1.7.3.3
   H2O + O2 + Urate ⇌ Hydrogen peroxide + H+ + 5-Hydroxyisourate  (mitochondria)

60. Hydroxyisourate hydrolase, EC 3.5.2.17
   H2O + 5-Hydroxyisourate ⇌ 5-Hydroxy-2-oxo-4-ureido-2,5-dihydro-1H-imidazole-5-carboxylate  (mitochondria)

61. Allantoin synthetase
   5-Hydroxy-2-oxo-4-ureido-2,5-dihydro-1H-imidazole-5-carboxylate ⇌ CO2 + H+ + Allantoin  (mitochondria)

62. (S)(+)-allantoin amidohydrolase, EC 3.5.2.5
   H2O + H+ + Allantoin ⇌ Allantoate  (mitochondria)

63. Allantoate amidinohydrolase, EC 3.5.3.4
   H2O + H+ + Allantoate ⇌ Urea + (-)-Ureidoglycolate  (mitochondria)

64. Ureidoglycine aminohydrolase, EC 3.5.3.9
   H2O + H+ + Ureidoglycine ⇌ Ammonium + (-)-Ureidoglycolate  (mitochondria)

65. Allantoate amidinohydrolase (decarboxylating), EC 3.5.3.9
   H2O + H+ + Allantoate ⇌ CO2 + Ammonium + Ureidoglycine  (mitochondria)